446.995 (emmamglass/PATHGENN): Galactose metabolism
Organism: Legionella pneumophila
3 reactions and 5 genes.
The model file names no subsystems; reactions are grouped by the subsystem or pathway that their identifiers have in BiGG, VMH, KEGG or MetaCyc, so a group may be only a fragment of its pathway.
The model names genes by KEGG entries, such as lan:Lacal_0669. These are probably homologs, not this organism's own genes.

1. Sucrose Alpha-Glucohydrolase (rxn33488_c), EC 3.2.1.10, 3.2.1.20, 3.2.1.26
   Sucrose + H2O <-> D-Fructose + ALPHA-D-GLUCOSE  (cytosol)
   Genes: lan:Lacal_0669

2. 4-epimerase (rxn38829_c), EC 5.1.3.2
   UDP-glucose <-> UDP-galactose  (cytosol)
   Genes: vta:A2985 or mru:mru_1413 or ppsc:EHS13_21720

3. ATP:D-tagatose-6-phosphate 1-phosphotransferase (rxn33087_c), EC 2.7.1.11, 2.7.1.144, 2.7.1.56
   D-Tagatose 6-phosphate + ATP <-> D-Tagatose 1,6-biphosphate + ADP + H+  (cytosol)
   Genes: lpf:lpl1877

Genes: lan:Lacal_0669, vta:A2985, mru:mru_1413, ppsc:EHS13_21720, lpf:lpl1877